One subsystem of AGORA2 Streptococcus pasteurianus 651 SPAS 0 477 18720, a genome-scale metabolic model of Streptococcus pasteurianus 651 SPAS 0 477 18720, version 2.01: 8 reactions and 8 genes.

1. acyl-carrier protein synthase, EC 2.7.8.7
   apoprotein + Coenzyme A -> acyl carrier protein + proton + adenosine 3,5-bismonophosphate(4-)  (cytosol)
   Genes: ADI20_RS04395

2. 2 dehydropantoate 2 reductase, EC 1.1.1.169
   2-Dehydropantoate + proton + Nicotinamide adenine dinucleotide phosphate - reduced <-> Nicotinamide adenine dinucleotide phosphate + (R)-Pantoate  (cytosol)
   Genes: ADI20_RS00825 or ADI20_RS05125

3. Pantothenate Kinase, EC 2.7.1.33
   ATP + (R)-Pantothenate -> D-4-Phosphopantothenate + ADP + proton  (cytosol)
   Genes: ADI20_RS01470

4. Phosphopantothenate-Cysteine Ligase, EC 6.3.2.-, 6.3.2.5
   D-4-Phosphopantothenate + ATP + L-cysteine -> N-((R)-4-Phosphopantothenoyl)-L-cysteine + AMP + proton + Diphosphate  (cytosol)
   Genes: ADI20_RS03310

5. Phosphopantothenoylcysteine Decarboxylase, EC 4.1.1.36
   N-((R)-4-Phosphopantothenoyl)-L-cysteine + proton -> Carbon dioxide + Pantetheine 4-phosphate  (cytosol)
   Genes: ADI20_RS03310 and ADI20_RS03315

6. Phosphopantetheine Adenylyltransferase (Ec 2.7.7.3)
   ATP + proton + Pantetheine 4-phosphate -> Dephospho-CoA + Diphosphate  (cytosol)
   Genes: ADI20_RS04810

7. Dephospho Coenzyme A Kinase, EC 2.7.1.24
   ATP + Dephospho-CoA -> ADP + Coenzyme A + proton  (cytosol)
   Genes: ADI20_RS08660

8. (R)-4-Phosphopantothenate:L-Cysteine Ligase Ec:6.3.2.5
   D-4-Phosphopantothenate + CTP + L-cysteine -> N-((R)-4-Phosphopantothenoyl)-L-cysteine + CMP + proton + Diphosphate  (cytosol)
   Genes: ADI20_RS03310

Genes: ADI20_RS04395, ADI20_RS08660, ADI20_RS00825, ADI20_RS05125, ADI20_RS01470, ADI20_RS03310, ADI20_RS03315, ADI20_RS04810

Subsystem: CoA synthesis